Porphyrin and chlorophyll metabolism in Cupriavidus gilardii CR3
Subsystem of KBase model GCF_001281465.1, a genome-scale metabolic model of Cupriavidus gilardii CR3. It holds 27 reactions and 18 genes.
The model file names no subsystems; reactions are grouped by the subsystem or pathway that their identifiers have in BiGG, VMH, KEGG or MetaCyc, so a group may be only a fragment of its pathway.

reaction | equation | compartment | EC | gene rule | PMID
Uroporphyrinogen I carboxy-lyase | 4 H+ + UroporphyrinogenI ⇌ 4 CO2 + CoproporphyrinogenI | cytosol | 4.1.1.37 | CR3_RS14990 | -
ATP:cob(I)yrinic acid-a,c-diamide Cobeta-adenosyltransferase | ATP + H+ + Cob(I)yrinate diamide ⇌ Triphosphate + Adenosyl cobyrinate diamide | cytosol | 2.5.1.17 | CR3_RS02405 | -
ATP:cobinamide Cobeta-adenosyltransferase | ATP + H+ + Cobinamide ⇌ Triphosphate + Adenosyl cobinamide | cytosol | 2.5.1.17 | CR3_RS02405 | -
Adenosyl cobinamide kinase | ATP + Adenosyl cobinamide ⇌ ADP + H+ + Adenosyl cobinamide phosphate | cytosol | 2.7.1.156 | CR3_RS02440 | -
adenosylcobyric acid:(R)-1-aminopropan-2-yl phosphate ligase | ATP + (R)-1-Aminopropan-2-yl phosphate + Adenosylcobyric acid ⇌ ADP + Phosphate + H+ + Adenosyl cobinamide phosphate | cytosol | 6.3.1.10 | CR3_RS02435 | -
Adenosyl cobinamide phosphate guanyltransferase | GTP + Adenosyl cobinamide phosphate ⇌ PPi + H+ + Adenosylcobinamide-GDP | cytosol | 2.7.7.62 | CR3_RS02440 | -
Adenosylcobalamin 5'-phosphate synthase | alpha-Ribazole + Adenosylcobinamide-GDP ⇌ H+ + GMP + Calomide | cytosol | 2.7.8.26 | CR3_RS02415 | -
rxn04413 | GTP + Adenosyl cobinamide ⇌ GDP + H+ + Adenosyl cobinamide phosphate | cytosol | 2.7.1.156 | CR3_RS02440 | -
adenosylcobyric acid:(R)-1-aminopropan-2-ol ligase (ADP-forming) | ATP + 1-Aminopropan-2-ol + Adenosylcobyric acid ⇌ ADP + Phosphate + H+ + Adenosyl cobinamide | cytosol | 6.3.1.10 | CR3_RS02435 | -
adenosylcobyric acid synthase (glutamine-hydrolysing) | 4 H2O + 4 ATP + 4 L-Glutamine + Adenosyl cobyrinate diamide ⇌ 4 ADP + 4 Phosphate + 4 L-Glutamate + 4 H+ + Adenosylcobyric acid | cytosol | 6.3.5.10 | CR3_RS02445 | -
L-Glutamate:tRNA(Glu) ligase (AMP-forming) | ATP + L-Glutamate + tRNA-Glu → PPi + AMP + H+ + L-Glutamyl-tRNA-Glu | cytosol | 6.1.1.17, 6.1.1.24 | CR3_RS09335 | -
L-glutamate-semialdehyde: NADP+ oxidoreductase(L-glutamyl-tRNA(Glu)-forming) | NADPH + H+ + L-Glutamyl-tRNA-Glu ⇌ NADP + L-Glutamate1-semialdehyde + tRNA-Glu | cytosol | 1.2.1.70 | CR3_RS13285 | -
(S)-4-Amino-5-oxopentanoate 4,5-aminomutase | 5-Aminolevulinate ⇌ L-Glutamate1-semialdehyde | cytosol | 5.4.3.8 | CR3_RS10690 | -
5-aminolevulinate hydro-lyase (adding 5-aminolevulinate and cyclizing; porphobilinogen-forming) | 2 5-Aminolevulinate → 2 H2O + H+ + Porphobilinogen | cytosol | 4.2.1.24 | CR3_RS13695 | -
porphobilinogen:(4-[2-carboxyethyl]-3-[carboxymethyl]pyrrol-2-yl)methyltransferase (hydrolysing) | H2O + 4 Porphobilinogen → 4 NH3 + Hydroxymethylbilane | cytosol | 2.5.1.61, 4.3.1.8 | CR3_RS02590 | -
Hydroxymethylbilane hydro-lyase(cyclizing) | Hydroxymethylbilane ⇌ H2O + UroporphyrinogenIII | cytosol | 4.2.1.75 | CR3_RS02595 | -
Uroporphyrinogen-III carboxy-lyase | 4 H+ + UroporphyrinogenIII ⇌ 4 CO2 + CoproporphyrinogenIII | cytosol | 4.1.1.37 | CR3_RS14990 | -
Coproporphyrinogen:oxygen oxidoreductase(decarboxylating) | O2 + 2 H+ + CoproporphyrinogenIII ⇌ 2 H2O + 2 CO2 + ProtoporphyrinogenIX | cytosol | 1.3.3.3 | CR3_RS03975 | -
Protoporphyrinogen-IX:oxygen oxidoreductase | 3 O2 + 2 ProtoporphyrinogenIX → 6 H2O + 2 Protoporphyrin | cytosol | 1.3.3.4 | - | -
protoheme ferro-lyase (protoporphyrin-forming) | Protoporphyrin + Fe2+ ⇌ Heme + 2 H+ | cytosol | 4.99.1.1 | CR3_RS04945 | -
L-threonine-O-3-phosphate carboxy-lyase | H+ + L-Threonine phosphate → CO2 + (R)-1-Aminopropan-2-yl phosphate | cytosol | 4.1.1.81 | CR3_RS02430 | -
hydrogenobyrinic-acid-a,c-diamide:cobalt cobalt-ligase (ADP-forming) | H2O + ATP + Co2+ + Hydrogenobyrinate diamide ⇌ ADP + Phosphate + 2 H+ + Cob(II)yrinate diamide | cytosol | 6.6.1.2 | CR3_RS22345 | -
Fe(II):oxygen oxidoreductase | O2 + 4 H+ + 4 Fe2+ ⇌ 2 H2O + 4 fe3 | cytosol | 1.16.3.1 | CR3_RS12295 | -
S-Adenosyl-L-methionine:uroporphyrin-III C-methyltransferase | NAD + Precorrin 2 → NADH + 2 H+ + Sirohydrochlorin | cytosol | 1.3.1.76 | - | -
S-Adenosyl-L-methionine:uroporphyrin-III C-methyltransferase | Sirohydrochlorin + Fe2+ → 2 H+ + Siroheme | cytosol | 4.99.1.4 | - | -
Nicotinate-nucleotide:dimethylbenzimidazole phospho-D-ribosyltransferase | Nicotinate ribonucleotide + Dimethylbenzimidazole → H+ + Niacin + alpha-Ribazole 5'-phosphate | cytosol | 2.4.2.21 | - | -
alpha-ribazole 5-phosphate phosphatase | H2O + alpha-Ribazole 5'-phosphate → Phosphate + alpha-Ribazole | cytosol | 3.1.3.73 | CR3_RS02420 | -

Genes: CR3_RS14990, CR3_RS02435, CR3_RS02590, CR3_RS02595, CR3_RS02405, CR3_RS09335, CR3_RS13695, CR3_RS02430, CR3_RS02440, CR3_RS10690, CR3_RS02445, CR3_RS22345, CR3_RS02420, CR3_RS03975, CR3_RS02415, CR3_RS12295, CR3_RS13285, CR3_RS04945